Phenylalanine, tyrosine and tryptophan biosynthesis in Limosilactobacillus reuteri
Subsystem of Lactobacillus reuteri strain 1366 (Tjmoutinho/Lactobacillus), a genome-scale metabolic model of Limosilactobacillus reuteri. It holds 8 reactions and 6 genes.
The model file names no subsystems; reactions are grouped by the subsystem or pathway that their identifiers have in BiGG, VMH, KEGG or MetaCyc, so a group may be only a fragment of its pathway.

- Indoleglycerol phosphate ⇌ Glyceraldehyde3-phosphate + indol in the cytosol. (1S,2R)-1-C-(indol-3-yl)glycerol 3-phosphate D-glyceraldehyde-3-phosphate-lyase (EC 4.1.2.8, 4.2.1.20), encoded by 1598_._291_._peg_._1408.
- L-Serine + indol → H2O + L-Tryptophan in the cytosol. L-serine hydro-lyase (adding indole; L-tryptophan-forming) (EC 4.2.1.122, 4.2.1.20), encoded by 1598_._291_._peg_._1408.
- ATP + Shikimate ⇌ ADP + H+ + 3-phosphoshikimate in the cytosol. ATP:shikimate 3-phosphotransferase (EC 2.7.1.71), encoded by 1598_._291_._peg_._326.
- NAD + Prephenate → NADH + CO2 + p-hydroxyphenylpyruvate in the cytosol. Prephenate:NAD+ oxidoreductase(decarboxylating) (EC 1.3.1.12), encoded by 1598_._291_._peg_._327.
- NADP + Prephenate → NADPH + CO2 + p-hydroxyphenylpyruvate in the cytosol. Prephenate:NADP+ oxidoreductase(decarboxylating) (EC 1.3.1.13), encoded by 1598_._291_._peg_._327.
- NADP + Shikimate ⇌ NADPH + H+ + 3-Dehydroshikimate in the cytosol. Shikimate:NADP+ 3-oxidoreductase (EC 1.1.1.25, 1.1.1.282), encoded by 1598_._291_._peg_._333.
- 5-O--1-Carboxyvinyl-3-phosphoshikimate → Phosphate + Chorismate in the cytosol. 5-O-(1-Carboxyvinyl)-3-phosphoshikimate phosphate-lyase (chorismate-forming) (EC 4.2.3.5), encoded by 1598_._291_._peg_._330.
- 5-Dehydroquinate → H2O + 3-Dehydroshikimate in the cytosol. 3-Dehydroquinate hydro-lyase (EC 4.2.1.10), encoded by 1598_._291_._peg_._332.